# Cardiolipin Biosynthesis CL(a-13:0/i-17:0/i-15:0/i-19:0) (SMP0047043, PW047949)

Organism: Homo sapiens
Category: Disease

## Summary
Cardiolipin (CL) is an important component of the inner mitochondrial membrane where it constitutes about 20% of the total lipid composition. It is essential for the optimal function of numerous enzymes that are involved in mitochondrial energy metabolism. (Wikipedia) Cardiolipin biosynthesis occurs mainly in the mitochondria, but there also exists an alternative synthesis route for CDP-diacylglycerol that takes place in the endoplasmic reticulum. This second route may supplement this pathway. All membrane-localized enzymes are coloured dark green in the image. First, dihydroxyacetone phosphate (or glycerone phosphate) from glycolysis is used by the cytosolic enzyme glycerol-3-phosphate dehydrogenase [NAD(+)] to synthesize sn-glycerol 3-phosphate. Second, the mitochondrial outer membrane enzyme glycerol-3-phosphate acyltransferase esterifies an acyl-group to the sn-1 position of sn-glycerol 3-phosphate to form 1-acyl-sn-glycerol 3-phosphate (lysophosphatidic acid or LPA). Third, the enzyme 1-acyl-sn-glycerol-3-phosphate acyltransferase converts LPA into phosphatidic acid (PA or 1,2-diacyl-sn-glycerol 3-phosphate) by esterifying an acyl-group to the sn-2 position of the glycerol backbone. PA is then transferred to the inner mitochondrial membrane to continue cardiolipin synthesis. Fourth, magnesium-dependent phosphatidate cytidylyltransferase catalyzes the conversion of PA into CDP-diacylglycerol. Fifth, CDP-diacylglycerol--glycerol-3-phosphate 3-phosphatidyltransferase synthesizes phosphatidylglycerophosphate (PGP). Sixth, phosphatidylglycerophosphatase and protein-tyrosine phosphatase dephosphorylates PGP to form phosphatidylglycerol (PG). Last, cardiolipin synthase catalyzes the synthesis of cardiolipin by transferring a phosphatidyl group from a second CDP-diacylglycerol to PG. It requires a divalent metal cation cofactor. Newly synthesized cardiolipins undergo remodeling, a process carried out by the enzyme tafazzin. A mutated tafazzin gene disrupts this post-synthetic remodeling and causes Barth syndrome (BTHS), an X-linked human disease (PMID: 16973164). BTHS patients seem to lack acyl specificity and consequently, many potential cardiolipin species can exist (PMID: 16226238).

## Reactions
1. NADH + Dihydroxyacetone phosphate + Hydrogen Ion => NAD + Glycerol 3-phosphate; catalyst: Glycerol-3-phosphate dehydrogenase [NAD(+)], cytoplasmic (GPD1)
2. Anteisotridecanoyl-CoA + Glycerol 3-phosphate => Coenzyme A + LPA(a-13:0/0:0); catalyst: Glycerol-3-phosphate acyltransferase 1, mitochondrial (GPAM)
3. Isoheptadecanoyl-CoA + LPA(a-13:0/0:0) => Coenzyme A + PA(a-13:0/i-17:0); catalyst: 1-acyl-sn-glycerol-3-phosphate acyltransferase epsilon (AGPAT5)
4. Cytidine triphosphate + PA(a-13:0/i-17:0) => CDP-DG(a-13:0/i-17:0) + Pyrophosphate; catalyst: Phosphatidate cytidylyltransferase 2 (CDS2); EC 2.7.7.41
5. CDP-DG(a-13:0/i-17:0) + Glycerol 3-phosphate => Cytidine monophosphate + PGP(a-13:0/i-17:0); catalyst: CDP-diacylglycerol--glycerol-3-phosphate 3-phosphatidyltransferase, mitochondrial (PGS1); EC 2.7.8.5
6. Water + PGP(a-13:0/i-17:0) => Phosphate + PG(a-13:0/i-17:0); catalyst: Phosphatidylglycerophosphatase and protein-tyrosine phosphatase 1 (PTPMT1)
7. CDP-DG(i-15:0/i-19:0) + PG(a-13:0/i-17:0) => CL(a-13:0/i-17:0/i-15:0/i-19:0) + Cytidine monophosphate; catalyst: Cardiolipin synthase (CRLS1)

## Linked pathways
Glycolysis via Dihydroxyacetone phosphate

## Proteins
Phosphatidate cytidylyltransferase 2 (CDS2, O95674); Cardiolipin synthase (CRLS1, Q9UJA2); CDP-diacylglycerol--glycerol-3-phosphate 3-phosphatidyltransferase, mitochondrial (PGS1, Q32NB8); Glycerol-3-phosphate acyltransferase 1, mitochondrial (GPAM, Q9HCL2); Glycerol-3-phosphate dehydrogenase [NAD(+)], cytoplasmic (GPD1, P21695); Phosphatidylglycerophosphatase and protein-tyrosine phosphatase 1 (PTPMT1, Q8WUK0); 1-acyl-sn-glycerol-3-phosphate acyltransferase epsilon (AGPAT5, Q9NUQ2)

## Metabolites
Anteisotridecanoyl-CoA; CDP-DG(a-13:0/i-17:0); CDP-DG(i-15:0/i-19:0); CL(a-13:0/i-17:0/i-15:0/i-19:0); Coenzyme A; Cytidine monophosphate; Cytidine triphosphate; Dihydroxyacetone phosphate; Glycerol 3-phosphate; Hydrogen Ion; Isoheptadecanoyl-CoA; LPA(a-13:0/0:0); NAD; NADH; PA(a-13:0/i-17:0); PG(a-13:0/i-17:0); PGP(a-13:0/i-17:0); Phosphate; Pyrophosphate; Water

## References
PMID 16678169, PMID 21173190, PMID 22409430, PMID 18238778, PMID 16460752, PMID 24549054, PMID 7772607, PMID 14702039, PMID 17974005